Path2Models BMID000000142456: Glycerophospholipid metabolism
Organism: Pseudomonas stutzeri (strain DSM 4166 / CMT.9.A)
19 reactions and 21 genes.
The model assigns no subsystems; reactions are grouped by the KEGG pathway of their KEGG reaction, so a group may be only a fragment of its pathway. Arrows are two-way because the pipeline did not curate directions.

1. CDP-diacylglycerol:L-serine 3-phosphatidyltransferase (MNXR58187_i), EC 2.7.8.8
   H(+) + CMP + 3-sn-phosphatidyl-L-serine <=> a CDP-diacylglycerol + L-serine  (intracellular)
   Genes: PSTAA_3418

2. CTP:phosphatidate cytidyltransferase (MNXR5890_i), EC 2.7.7.41
   H(+) + diphosphate(3-) + a CDP-diacylglycerol <=> H(+) + a 1,2-diacylglycerol-3-phosphate + CTP(3-)  (intracellular)
   Genes: PSTAA_1565

3. acyl-CoA:1-acyl-sn-glycerol-3-phosphate 2-O-acyltransferase (MNXR7806_i), EC 2.3.1.51
   a 1,2-diacylglycerol-3-phosphate + CoA <=> 1-acyl-sn-glycerol 3-phosphate + acyl-CoA  (intracellular)
   Genes: PSTAA_0007 or PSTAA_1102

4. acyl-CoA:sn-glycerol-3-phosphate 1-O-acyltransferase (MNXR6027_i), EC 2.3.1.15
   CoA + 1-acyl-sn-glycerol 3-phosphate <=> acyl-CoA + sn-glycerol 3-phosphate(2-)  (intracellular)
   Genes: PSTAA_0654 or PSTAA_2745 or PSTAA_2827

5. sn-Glycero-3-phosphoethanolamine glycerophosphohydrolase (MNXR2803_i), EC 3.1.4.2, 3.1.4.46
   H2O + sn-glycero-3-phosphoethanolamine zwitterion <=> H(+) + ethanolamine + sn-glycerol 3-phosphate(2-)  (intracellular)
   Genes: PSTAA_2767 or PSTAA_4169

6. ethanolamine ammonia-lyase (acetaldehyde-forming) (MNXR1921_i), EC 4.3.1.7
   NH4(+) + acetaldehyde <=> ethanolamine  (intracellular)
   Genes: PSTAA_3774 or PSTAA_3775

7. L-1-phosphatidylethanolamine:L-serine phosphatidyltransferase (MNXR57369_i), EC 2.7.8.29
   ethanolamine + 3-sn-phosphatidyl-L-serine <=> sn-glycero-3-phosphoethanolamine zwitterion + L-serine  (intracellular)
   Genes: PSTAA_3883

8. Phsophatidyl-L-serine carboxy-lyase (MNXR56304_i), EC 4.1.1.65
   H(+) + 3-sn-phosphatidyl-L-serine <=> CO(2) + sn-glycero-3-phosphoethanolamine zwitterion  (intracellular)
   Genes: PSTAA_3883

9. sn-Glycerol-3-phosphate:NAD+ 2-oxidoreductase (MNXR2438_i), EC 1.1.1.261, 1.1.1.8, 1.1.1.94
   H(+) + NADH(2-) + glycerone phosphate <=> sn-glycerol 3-phosphate(2-) + NAD(+)  (intracellular)
   Genes: PSTAA_1920

10. sn-Glycerol-3-phosphate:NADP+ 2-oxidoreductase (MNXR2439_i), EC 1.1.1.261, 1.1.1.94
   H(+) + NADPH + glycerone phosphate <=> NADP(+) + sn-glycerol 3-phosphate(2-)  (intracellular)
   Genes: PSTAA_1920

11. sn-Glycerol-3-phosphate:(acceptor) 2-oxidoreductase (MNXR55514_i), EC 1.1.5.3, 1.1.99.5
   H(+) + sn-glycerol 3-phosphate(2-) + FAD <=> H(+) + FADH2 + glycerone phosphate  (intracellular)
   Genes: PSTAA_1628 or PSTAA_2987

12. Phosphatidylglycerophosphate phosphohydrolase (MNXR56093_i), EC 3.1.3.27
   H2O + 3-(3-sn-phosphatidyl)-sn-glycerol 1-phosphate <=> sn-glycerol 3-phosphate(2-) + phosphate  (intracellular)
   Genes: PSTAA_0781

13. sn-Glycero-3-phosphocholine glycerophosphohydrolase (MNXR2802_i), EC 3.1.4.2, 3.1.4.46
   H2O + L-alpha-glycerophosphocholine <=> H(+) + sn-glycerol 3-phosphate(2-) + choline  (intracellular)
   Genes: PSTAA_2767 or PSTAA_4169

14. CDP-diacylglycerol:sn-glycerol-3-phosphate 3-phosphatidyltransferase (MNXR1099_i), EC 2.7.8.5
   H(+) + CMP + 3-(3-sn-phosphatidyl)-sn-glycerol 1-phosphate <=> a CDP-diacylglycerol + sn-glycerol 3-phosphate(2-)  (intracellular)
   Genes: PSTAA_2119

15. CDP-diacylglycerol:phosphatidylglycerol 3-phosphatidyltransferase (MNXR59314_i), EC 2.7.8.-, 2.7.8.5
   H(+) + CMP + a cardiolipin <=> a CDP-diacylglycerol + sn-glycerol 3-phosphate(2-)  (intracellular)
   Genes: PSTAA_2181 or PSTAA_2430

16. R07390 (MNXR56282_i), EC 2.7.8.-
   alditol + a cardiolipin <=> 2 sn-glycerol 3-phosphate(2-)  (intracellular)
   Genes: PSTAA_2181 or PSTAA_2430

17. ATP:1,2-diacylglycerol 3-phosphotransferase (MNXR1417_i), EC 2.7.1.107
   H(+) + a 1,2-diacylglycerol-3-phosphate + ADP <=> ATP + 1,2-diacyl-sn-glycerol  (intracellular)
   Genes: PSTAA_0338 or PSTAA_0862

18. 1,2-diacyl-sn-glycerol 3-phosphate phosphohydrolase (MNXR4097_i), EC 3.1.3.4, 3.1.3.81
   1,2-diacyl-sn-glycerol + phosphate <=> a 1,2-diacylglycerol-3-phosphate + H2O  (intracellular)
   Genes: PSTAA_0338 or PSTAA_0862

19. CTP:1,2-diacyl-sn-glycerol 3-phosphotransferase (MNXR61271_i), EC 2.7.1.174
   H(+) + a 1,2-diacylglycerol-3-phosphate + CDP <=> 1,2-diacyl-sn-glycerol + CTP(3-)  (intracellular)
   Genes: PSTAA_0338 or PSTAA_0862

Genes: PSTAA_3418, PSTAA_0007, PSTAA_1102, PSTAA_0654, PSTAA_2745, PSTAA_2827, PSTAA_0338, PSTAA_0862, PSTAA_2767, PSTAA_4169, PSTAA_1920, PSTAA_1628, PSTAA_2987, PSTAA_3774, PSTAA_3775, PSTAA_0781, PSTAA_1565, PSTAA_3883, PSTAA_2119, PSTAA_2181, PSTAA_2430